One subsystem of AGORA2 Bacteroides sp D22, a genome-scale metabolic model of Bacteroides sp D22, version 2.01: 20 reactions and 25 genes.

reaction | equation | compartment | EC | gene rule | PMID
5-dehydro-D-gluconate reductase | 5-Dehydro-D-gluconate + H+ + NADPH <-> D-gluconate + NADP+ | cytosol | 1.1.1.69 | 585544.3.peg.3823 | -
Deoxyribokinase | ATP + 2-deoxy-D-ribose -> 2-deoxy-D-ribose 5-phosphate(2-) + ADP + H+ | cytosol | 2.7.1.15 | 585544.3.peg.2073 or 585544.3.peg.536 or 585544.3.peg.557 | -
2-Deoxy-D-ribose-5-phosphate acetaldehyde-lyase | 2-deoxy-D-ribose 5-phosphate(2-) <-> Acetaldehyde + Glyceraldehyde 3-phosphate | cytosol | 4.1.2.4 | 585544.3.peg.4780 | -
2-dehydro-3-deoxy-D-gluconate-6-phosphate | 2-Dehydro-3-deoxy-D-gluconate 6-phosphate <-> Glyceraldehyde 3-phosphate + Pyruvate | cytosol | 4.1.2.14 | 585544.3.3288_1.peg | -
Transaldolase | Glyceraldehyde 3-phosphate + Sedoheptulose 7-phosphate <-> D-Erythrose 4-phosphate + D-Fructose 6-phosphate | cytosol | 2.2.1.2 | 585544.3.3472_41.peg | -
Sedoheptulose 1,7-bisphosphate D-glyceraldehyde-3-phosphate-lyase | Sedoheptulose 1,7-bisphosphate <-> Dihydroxyacetone phosphate + D-Erythrose 4-phosphate | cytosol | 4.1.2.13 | 585544.3.peg.3421 or 585544.3.peg.3471 or 585544.3.peg.3722 | -
Transketolase | D-Erythrose 4-phosphate + D-xylulose 5-phosphate(2-) <-> D-Fructose 6-phosphate + Glyceraldehyde 3-phosphate | cytosol | 2.2.1.1 | 585544.3.2191_43.peg or 585544.3.2192_44.peg or 585544.3.4643_42.peg | -
Transketolase | alpha-D-Ribose 5-phosphate + D-xylulose 5-phosphate(2-) <-> Glyceraldehyde 3-phosphate + Sedoheptulose 7-phosphate | cytosol | 2.2.1.1 | 585544.3.2191_43.peg or 585544.3.2192_44.peg or 585544.3.4643_42.peg | -
ATPSedoheptulose 7-phosphate 1-phosphotransferase | ATP + Sedoheptulose 7-phosphate -> ADP + H+ + Sedoheptulose 1,7-bisphosphate | cytosol | 2.7.1.11 | 585544.3.peg.211 or 585544.3.peg.3718 or 585544.3.peg.912 | -
beta-D-Glucose-6-phosphateNADP+ 1-oxoreductase | beta-D-glucose 6-phosphate + NADP+ <-> 6-phospho-D-glucono-1,5-lactone + H+ + NADPH | cytosol | 1.1.1.49 | 585544.3.1355_46.peg | -
6-Phosphogluconolactonase | 6-phospho-D-glucono-1,5-lactone + H2O -> 6-Phospho-D-gluconate + H+ | cytosol | 3.1.1.31 | 585544.3.1356_31.peg | -
Phosphogluconate Dehydrogenase | 6-Phospho-D-gluconate + NADP+ -> CO2 + NADPH + D-ribulose 5-phosphate(2-) | cytosol | 1.1.1.351, 1.1.1.44 | 585544.3.1354_18.peg | -
Ribulose 5-Phosphate 3-Epimerase | D-ribulose 5-phosphate(2-) <-> D-xylulose 5-phosphate(2-) | cytosol | 5.1.3.1 | 585544.3.peg.690 | -
Ribose-5-Phosphate Isomerase | alpha-D-Ribose 5-phosphate <-> D-ribulose 5-phosphate(2-) | cytosol | 5.3.1.6 | 585544.3.178_39.peg or 585544.3.4642_40.peg | -
glucose 6-phosphate dehydrogenase | D-Glucose 6-phosphate + NADP+ -> 6-phospho-D-glucono-1,5-lactone + H+ + NADPH | cytosol | - | 585544.3.1355_46.peg | -
Ribokinase | ATP + D-ribose -> ADP + H+ + alpha-D-Ribose 5-phosphate | cytosol | 2.7.1.15 | 585544.3.peg.2073 or 585544.3.peg.536 or 585544.3.peg.557 | -
Phosphoribosylpyrophosphate Synthetase | ATP + alpha-D-Ribose 5-phosphate <-> AMP + H+ + 5-Phospho-alpha-D-ribose 1-diphosphate | cytosol | 2.7.6.1 | 585544.3.peg.1658 | -
D-Ribulokinase | ATP + D-ribulose -> ADP + H+ + D-ribulose 5-phosphate(2-) | cytosol | 2.7.1.47 | 585544.3.peg.4646 | -
L-ribulokinase (L-ribulose) | ATP + L-Ribulose -> ADP + H+ + L-Ribulose 5-phosphate | cytosol | 2.7.1.16 | 585544.3.peg.4646 | -
Xylulokinase | ATP + D-xylulose -> ADP + H+ + D-xylulose 5-phosphate(2-) | cytosol | 2.7.1.17 | 585544.3.peg.4985 | -

Genes: 585544.3.peg.3823, 585544.3.peg.2073, 585544.3.peg.536, 585544.3.peg.557, 585544.3.peg.4780, 585544.3.3288_1.peg, 585544.3.peg.3421, 585544.3.peg.3471, 585544.3.peg.3722, 585544.3.1355_46.peg, 585544.3.1354_18.peg, 585544.3.peg.211, 585544.3.peg.3718, 585544.3.peg.912, 585544.3.1356_31.peg, 585544.3.peg.1658, 585544.3.peg.4646, 585544.3.peg.690, 585544.3.178_39.peg, 585544.3.4642_40.peg, 585544.3.3472_41.peg, 585544.3.2191_43.peg, 585544.3.2192_44.peg, 585544.3.4643_42.peg, 585544.3.peg.4985

Subsystem: Pentose phosphate pathway